One subsystem of MEint1363_SEED_model (celawson87/reverseEcology), a genome-scale metabolic model of an organism or community that the file does not name: 9 reactions and 6 genes.
The model file names no subsystems; reactions are grouped by the subsystem or pathway that their identifiers have in BiGG, VMH, KEGG or MetaCyc, so a group may be only a fragment of its pathway.

1. ATP:dephospho-CoA 3'-phosphotransferase, EC 2.7.1.24
   Dephospho-CoA + ATP => CoA + ADP  (cytosol_0)
   Genes: MEint1363_CDS_407

2. phosphopantothenate-cysteine ligase, EC 6.3.2.5
   L-Cysteine + 4-phosphopantothenate + CTP => PPi + (R)-4'-Phosphopantothenoyl-L-cysteine + CMP  (cytosol_0)
   Genes: MEint1363_CDS_794

3. N-[(R)-4'-Phosphopantothenoyl]-L-cysteine carboxy-lyase, EC 4.1.1.36
   H+ + (R)-4'-Phosphopantothenoyl-L-cysteine => CO2 + Phosphopantetheine  (cytosol_0)
   Genes: MEint1363_CDS_794 and MEint1363_CDS_794

4. CoA:apo-[acyl-carrier-protein] pantetheinephosphotransferase, EC 2.7.8.7
   apo-ACP + CoA <=> ACP + Adenosine 3-5-bisphosphate  (cytosol_0)
   Genes: MEint1363_CDS_338

5. 2,3-Dihydroxy-3-methylbutanoate:NADP+ oxidoreductase (isomerizing), EC 1.1.1.86
   H+ + ALCTT + NADPH <=> NADP + 2,3-Dihydroxy-isovalerate  (cytosol_0)
   Genes: MEint1363_CDS_234

6. 2,3-Dihydroxy-3-methylbutanoate hydro-lyase, EC 4.2.1.9
   2,3-Dihydroxy-isovalerate => 3-Methyl-2-oxobutanoate + H2O  (cytosol_0)
   Genes: MEint1363_CDS_231

7. 5,10-Methylenetetrahydrofolate:3-methyl-2-oxobutanoate, EC 2.1.2.11
   3-Methyl-2-oxobutanoate + H2O + 5-10-Methylenetetrahydrofolate <=> 2-Dehydropantoate + Tetrahydrofolate  (cytosol_0)
   Genes: MEint1363_CDS_744

8. Pantoate NADP 2 oxidoreductase, EC 1.1.1.169
   NADP + Pantoate <=> H+ + 2-Dehydropantoate + NADPH  (cytosol_0)
   Genes: MEint1363_CDS_234

9. 4 Phosphopantothenate L cysteine ligase, EC 6.3.2.5
   ATP + L-Cysteine + 4-phosphopantothenate => AMP + PPi + (R)-4'-Phosphopantothenoyl-L-cysteine  (cytosol_0)
   Genes: MEint1363_CDS_794

Subsystem: Pantothenate and CoA biosynthesis